One subsystem of bin45.mdl (vicru93/Community-scale-metabolic-modelling-in-AD), a genome-scale metabolic model of an organism or community that the file does not name: 21 reactions and 8 genes.
The model file names no subsystems; reactions are grouped by the subsystem or pathway that their identifiers have in BiGG, VMH, KEGG or MetaCyc, so a group may be only a fragment of its pathway.

1. (3R)-3-Hydroxypalmitoyl-[acyl-carrier-protein]:NADP+ oxidoreductase, EC 2.3.1.85, 1.1.1.100, 2.3.1.86
   NADP + R-3-hydroxypalmitoyl-acyl-carrierprotein- <=> NADPH + 3-oxohexadecanoyl-acp  (cytosol)
   Genes: bin45_IDBA_re-assembly_contigs.fa_assembly.RAST.CDS.1505_mRNA and bin45_IDBA_re-assembly_contigs.fa_assembly.RAST.CDS.1505

2. (3R)-3-Hydroxydodecanoyl-[acyl-carrier-protein]:NADP+ oxidoreductase, EC 2.3.1.85, 1.1.1.100, 2.3.1.86
   NADP + D-3-Hydroxydodecanoyl-[acp] <=> NADPH + 3-oxododecanoyl-acp  (cytosol)
   Genes: bin45_IDBA_re-assembly_contigs.fa_assembly.RAST.CDS.1505_mRNA and bin45_IDBA_re-assembly_contigs.fa_assembly.RAST.CDS.1505

3. (3R)-3-Hydroxydecanoyl-[acyl-carrier-protein]:NADP+ oxidoreductase, EC 2.3.1.85, 1.1.1.100, 2.3.1.86
   NADP + (R)-3-Hydroxydecanoyl-[acyl-carrier protein] <=> NADPH + H+ + 3-oxodecanoyl-acp  (cytosol)
   Genes: bin45_IDBA_re-assembly_contigs.fa_assembly.RAST.CDS.1505_mRNA and bin45_IDBA_re-assembly_contigs.fa_assembly.RAST.CDS.1505

4. (3R)-3-Hydroxyhexanoyl-[acyl-carrier-protein]:NADP+ oxidoreductase, EC 2.3.1.85, 1.1.1.100, 2.3.1.86
   NADP + D-3-Hydroxyhexanoyl-[acp] <=> NADPH + 3-Oxohexanoyl-[acp]  (cytosol)
   Genes: bin45_IDBA_re-assembly_contigs.fa_assembly.RAST.CDS.1505_mRNA and bin45_IDBA_re-assembly_contigs.fa_assembly.RAST.CDS.1505

5. fatty-acid--CoA ligase (hexadecenoate), peroxisomal
   ATP + CoA + hexadecenoate => PPi + AMP + Hexadecenoyl-CoA  (cytosol)
   Genes: bin45_IDBA_re-assembly_contigs.fa_assembly.RAST.CDS.1451 and bin45_IDBA_re-assembly_contigs.fa_assembly.RAST.CDS.1451_mRNA

6. (3R)-3-Hydroxybutanoyl-[acyl-carrier protein]:NADP+ oxidoreductase, EC 2.3.1.85, 1.1.1.100, 2.3.1.86
   NADP + (R)-3-Hydroxybutanoyl-[acyl-carrier protein] <=> NADPH + Acetoacetyl-ACP  (cytosol)
   Genes: bin45_IDBA_re-assembly_contigs.fa_assembly.RAST.CDS.1505_mRNA and bin45_IDBA_re-assembly_contigs.fa_assembly.RAST.CDS.1505

7. Palmitate:CoA ligase (AMP-forming), EC 6.2.1.3
   ATP + CoA + Palmitate => PPi + AMP + H+ + Palmitoyl-CoA  (cytosol)
   Genes: bin45_IDBA_re-assembly_contigs.fa_assembly.RAST.CDS.1451 and bin45_IDBA_re-assembly_contigs.fa_assembly.RAST.CDS.1451_mRNA

8. (3R)-3-Hydroxytetradecanoyl-[acyl-carrier-protein]:NADP+ oxidoreductase, EC 2.3.1.85, 1.1.1.100, 2.3.1.86
   NADP + HMA <=> NADPH + 3-oxotetradecanoyl-acp  (cytosol)
   Genes: bin45_IDBA_re-assembly_contigs.fa_assembly.RAST.CDS.1505_mRNA and bin45_IDBA_re-assembly_contigs.fa_assembly.RAST.CDS.1505

9. (3R)-3-Hydroxyoctanoyl-[acyl-carrier-protein]:NADP+ oxidoreductase, EC 2.3.1.85, 1.1.1.100, 2.3.1.86
   NADP + (R)-3-Hydroxyoctanoyl-[acyl-carrier protein] <=> NADPH + H+ + 3-oxooctanoyl-acp  (cytosol)
   Genes: bin45_IDBA_re-assembly_contigs.fa_assembly.RAST.CDS.1505_mRNA and bin45_IDBA_re-assembly_contigs.fa_assembly.RAST.CDS.1505

10. (3R)-3-Hydroxybutanoyl-[acyl-carrier-protein] hydro-lyase, EC 4.2.1.58, 2.3.1.85, 4.2.1.61, 4.2.1.59, 4.2.1.60, 2.3.1.86
   D-3-Hydroxydodecanoyl-[acp] => H2O + (2E)-Dodecenoyl-[acp]  (cytosol)

11. Dodecanoyl-[acyl-carrier protein]:malonyl-CoA C-acyltransferase(decarboxylating, oxoacyl- and enoyl-reducing), EC 1.3.1.9, 2.3.1.86
   (2E)-Dodecenoyl-[acp] + NADH + 2 H+ => NAD + Dodecanoyl-ACP  (cytosol)

12. dodecanoyl-[acyl-carrier-protein]:malonyl-[acyl-carrier-protein] C-acyltransferase (decarboxylating), EC 2.3.1.85, 2.3.1.41, 2.3.1.180, 2.3.1.179, 2.3.1.86
   Dodecanoyl-ACP + Malonyl-acyl-carrierprotein- => CO2 + 3-oxotetradecanoyl-acp + ACP  (cytosol)
   Genes: bin45_IDBA_re-assembly_contigs.fa_assembly.RAST.CDS.2102 and bin45_IDBA_re-assembly_contigs.fa_assembly.RAST.CDS.2102_mRNA

13. Malonyl-CoA:[acyl-carrier-protein] S-malonyltransferase, EC 2.3.1.39, 2.3.1.85, 2.3.1.86
   H+ + Malonyl-CoA + ACP <=> CoA + Malonyl-acyl-carrierprotein-  (cytosol)
   Genes: bin45_IDBA_re-assembly_contigs.fa_assembly.RAST.CDS.1627 and bin45_IDBA_re-assembly_contigs.fa_assembly.RAST.CDS.1627_mRNA

14. butyryl-[acyl-carrier protein]:malonyl-[acyl-carrier-protein] C-acyltransferase (decarboxylating), EC 2.3.1.85, 2.3.1.41, 2.3.1.180, 2.3.1.179, 2.3.1.86
   Butyryl-ACP + Malonyl-acyl-carrierprotein- => CO2 + 3-Oxohexanoyl-[acp] + ACP  (cytosol)
   Genes: bin45_IDBA_re-assembly_contigs.fa_assembly.RAST.CDS.2102 and bin45_IDBA_re-assembly_contigs.fa_assembly.RAST.CDS.2102_mRNA

15. acetyl-CoA:[acyl-carrier-protein] S-acetyltransferase, EC 2.3.1.38, 2.3.1.85, 2.3.1.180, 2.3.1.179, 2.3.1.86
   Acetyl-CoA + ACP <=> CoA + Acetyl-ACP  (cytosol)
   Genes: bin45_IDBA_re-assembly_contigs.fa_assembly.RAST.CDS.1627 and bin45_IDBA_re-assembly_contigs.fa_assembly.RAST.CDS.1627_mRNA

16. Acyl-[acyl-carrier-protein]:malonyl-[acyl-carrier-protein] C-acyltransferase (decarboxylating), EC 2.3.1.85, 2.3.1.41, 2.3.1.180, 2.3.1.179, 2.3.1.86
   Malonyl-acyl-carrierprotein- + Acetyl-ACP => CO2 + Acetoacetyl-ACP + ACP  (cytosol)
   Genes: bin45_IDBA_re-assembly_contigs.fa_assembly.RAST.CDS.2102 and bin45_IDBA_re-assembly_contigs.fa_assembly.RAST.CDS.2102_mRNA

17. hexanoyl-[acyl-carrier protein]:malonyl-[acyl-carrier-protein] C-acyltransferase (decarboxylating), EC 2.3.1.85, 2.3.1.41, 2.3.1.180, 2.3.1.179, 2.3.1.86
   H+ + Hexanoyl-ACP + Malonyl-acyl-carrierprotein- => CO2 + 3-oxooctanoyl-acp + ACP  (cytosol)
   Genes: bin45_IDBA_re-assembly_contigs.fa_assembly.RAST.CDS.2102 and bin45_IDBA_re-assembly_contigs.fa_assembly.RAST.CDS.2102_mRNA

18. FabH, EC 2.3.1.180
   Acetyl-CoA + Malonyl-acyl-carrierprotein- => CoA + CO2 + Acetoacetyl-ACP  (cytosol)
   Genes: bin45_IDBA_re-assembly_contigs.fa_assembly.RAST.CDS.2102

19. Decanoyl-[acyl-carrier protein]:malonyl-[acyl-carrier-protein] C-acyltransferase (decarboxylating), EC 2.3.1.85, 2.3.1.41, 2.3.1.180, 2.3.1.179, 2.3.1.86
   Decanoyl-ACP + Malonyl-acyl-carrierprotein- => CO2 + 3-oxododecanoyl-acp + ACP  (cytosol)
   Genes: bin45_IDBA_re-assembly_contigs.fa_assembly.RAST.CDS.2102 and bin45_IDBA_re-assembly_contigs.fa_assembly.RAST.CDS.2102_mRNA

20. Tetradecanoyl-[acyl-carrier protein]:malonyl-[acyl-carrier-protein] C-acyltransferase (decarboxylating), EC 2.3.1.85, 2.3.1.41, 2.3.1.180, 2.3.1.179, 2.3.1.86
   Myristoyl-ACP + Malonyl-acyl-carrierprotein- => CO2 + 3-oxohexadecanoyl-acp + ACP  (cytosol)
   Genes: bin45_IDBA_re-assembly_contigs.fa_assembly.RAST.CDS.2102 and bin45_IDBA_re-assembly_contigs.fa_assembly.RAST.CDS.2102_mRNA

21. Octanoyl-[acyl-carrier protein]:malonyl-[acyl-carrier-protein] C-acyltransferase (decarboxylating), EC 2.3.1.85, 2.3.1.41, 2.3.1.180, 2.3.1.179, 2.3.1.86
   Octanoyl-ACP + Malonyl-acyl-carrierprotein- => CO2 + 3-oxodecanoyl-acp + ACP  (cytosol)
   Genes: bin45_IDBA_re-assembly_contigs.fa_assembly.RAST.CDS.2102 and bin45_IDBA_re-assembly_contigs.fa_assembly.RAST.CDS.2102_mRNA

Genes: bin45_IDBA_re-assembly_contigs.fa_assembly.RAST.CDS.2102, bin45_IDBA_re-assembly_contigs.fa_assembly.RAST.CDS.2102_mRNA, bin45_IDBA_re-assembly_contigs.fa_assembly.RAST.CDS.1505_mRNA, bin45_IDBA_re-assembly_contigs.fa_assembly.RAST.CDS.1505, bin45_IDBA_re-assembly_contigs.fa_assembly.RAST.CDS.1627, bin45_IDBA_re-assembly_contigs.fa_assembly.RAST.CDS.1627_mRNA, bin45_IDBA_re-assembly_contigs.fa_assembly.RAST.CDS.1451, bin45_IDBA_re-assembly_contigs.fa_assembly.RAST.CDS.1451_mRNA

Subsystem: Fatty acid biosynthesis